AGORA2 Streptococcus pneumoniae GA05578: Methionine and cysteine metabolism
Organism: Streptococcus pneumoniae GA05578
19 reactions and 21 genes.

reaction | equation | compartment | EC | gene rule | PMID
Methyltransferase | 5 Methyltetrahydropteroyltri L glutamate + S-Adenosyl-L-homocysteine + H+ <-> S-Adenosyl-L-methionine + Tetrahydropteroyltri L glutamate | cytosol | 2.1.1.- | CN76_RS05800 | -
S-adenosylhomocysteine nucleosidase reversible | S-Adenosyl-L-homocysteine + H2O <-> Adenine + S-Ribosyl-L-homocysteine | cytosol | 3.2.2.9 | CN76_RS07710 and CN76_RS07710 | -
S-ribosylhomocysteine cleavage enzyme | S-Ribosyl-L-homocysteine -> 4,5-dihydroxy-2,3-pentanedione + L-homocysteine | cytosol | 4.4.1.21 | CN76_RS04750 | -
O-Acetyl-L-homoserine acetate-lyase | O-Acetyl-L-homoserine + Reduced thioredoxin + thiosulfate(2-) <-> Acetate + H+ + L-homocysteine + Sulfite + Oxidized thioredoxin | cytosol | 2.5.1.49 | CN76_RS08580 or CN76_RS14710 | -
cysteine synthase (Thiosulfate) | O-Acetyl-L-serine + Reduced thioredoxin + thiosulfate(2-) <-> Acetate + L-cysteine + H+ + Sulfite + Oxidized thioredoxin | cytosol | 2.5.1.47 | CN76_RS13800 | -
Cysteine Desulfhydrase | L-cysteine + H2O -> Hydrogen sulfide + Ammonium + Pyruvate | cytosol | 4.4.1.1 | CN76_RS06185 | -
cysteine synthase | O-Acetyl-L-serine + Hydrogen sulfide -> Acetate + L-cysteine + H+ | cytosol | 2.5.1.47 | 1069623.3.2169_5.peg | -
O-Acetyl-L-homoserine succinate-lyase (adding cysteine) | O-Acetyl-L-homoserine + L-cysteine -> Acetate + L-cystathionine + H+ | cytosol | 2.5.1.48 | 1069623.3.1417.peg | -
cystathionine b-lyase | L-cystathionine + H2O -> L-homocysteine + Ammonium + Pyruvate | cytosol | 4.4.1.8 | 1069623.3.1416_18.peg or 1069623.3.645_18.peg | -
Cystathionine Beta-Synthase | L-homocysteine + L-serine -> L-cystathionine + H2O | cytosol | 4.2.1.22 | 1069623.3.2169_5.peg | -
O-succinylhomoserine lyase reversible | L-cysteine + O-Succinyl-L-homoserine <-> L-cystathionine + H+ + Succinate | cytosol | 4.2.99.9 | CN76_RS09950 | -
5 methyltetrahydropteroyltriglutamate homocysteine S methyltransferase | 5 Methyltetrahydropteroyltri L glutamate + L-homocysteine -> L-methionine + Tetrahydropteroyltri L glutamate | cytosol | 2.1.1.14 | 1069623.3.560_18.peg | -
Methionine Adenosyltransferase | ATP + H2O + L-methionine -> S-Adenosyl-L-methionine + phosphate + Diphosphate | cytosol | 2.5.1.6 | CN76_RS06560 | -
L-methionine-S-oxide reductase, reversible | L-Methionine Sulfoxide + Reduced thioredoxin <-> H2O + L-methionine + Oxidized thioredoxin | cytosol | 1.8.4.13, 1.8.4.14 | CN76_RS06120 or CN76_RS09180 | -
O-succinylhomoserine lyase (H2S), irreversible | Hydrogen sulfide + O-Succinyl-L-homoserine -> H+ + L-homocysteine + Succinate | cytosol | 4.2.99.9 | CN76_RS08580 or CN76_RS14710 | -
homoserine O-succinyltransferase | L-homoserine + Succinyl-CoA -> CoA + O-Succinyl-L-homoserine | cytosol | 2.3.1.46 | 1069623.3.1537.peg | -
O-succinylhomoserine lyase (elimination) | H2O + O-Succinyl-L-homoserine -> 2-Oxobutanoate + H+ + Ammonium + Succinate | cytosol | - | CN76_RS09950 | -
Serine acetyltransferase (EC 2.3.1.30) | Acetyl-CoA + L-serine -> O-Acetyl-L-serine + CoA | cytosol | 2.3.1.30 | 1069623.3.2049_3.peg or 1069623.3.563_1.peg | -
L-Serine Ammonia-Lyase Ec:4.3.1.17 | L-serine -> Ammonium + Pyruvate | cytosol | 4.3.1.17 | CN76_RS03720 and CN76_RS03715 | -